Squalene and cholesterol synthesis in Salmonella enterica subsp enterica serovar Enteritidis str LA5
Subsystem of AGORA2 Salmonella enterica subsp enterica serovar Enteritidis str LA5, a genome-scale metabolic model of Salmonella enterica subsp enterica serovar Enteritidis str LA5, version 2.01. It holds 4 reactions and 7 genes.

1. Diphosphomevalonate Decarboxylase, Cytosol (DPMVDc)
   (R)-5-Diphosphomevalonate + ATP => ADP + CO2 + Isopentenyl diphosphate + phosphate  (cytosol)
   Genes: WP_000137619.1

2. Isopentenyl-Diphosphate D-Isomerase (IPDDI), EC 5.3.3.2
   Isopentenyl diphosphate <=> Dimethylallyl diphosphate  (cytosol)
   Genes: SELA5_RS04255 or WP_000133994.1

3. (2E,6E)-farnesyl-diphosphate diphosphate-lyase(alpha-farnesene-forming) (FDPDPL)
   Farnesyl diphosphate <=> alpha-Farnesene + Diphosphate  (cytosol)
   Genes: WP_000918457.1 or SELA5_RS01160

4. Mevalonate Kinase (ATP) Cytosol (MEVK1c)
   ATP + (R)-mevalonate => (R)-5-phosphonatomevalonate(3-) + ADP + H+  (cytosol)
   Genes: SELA5_RS11545 or WP_001219273.1

Genes: WP_000137619.1, WP_000918457.1, SELA5_RS01160, SELA5_RS04255, WP_000133994.1, SELA5_RS11545, WP_001219273.1